# Biosynthesis of cofactors - Neisseria mucosa ATCC 19696
KEGG pathway nmj01240
Organism: Neisseria mucosa ATCC 19696 (Prokaryotes > Bacteria > Betaproteobacteria > Neisseria)
Genes are placed on KEGG's reference pathway by orthology. The organism may not use every step.
Class: Pathway map

Heme biosynthesis, plants and bacteria, glutamate => heme (module M00121, complete in this genome):
1) L-Glutamate => L-Glutamyl-tRNA(Glu). tRNA(Glu) + L-Glutamate + ATP <=> L-Glutamyl-tRNA(Glu) + Diphosphate + AMP (R05578, EC 6.1.1.17). Catalysed by glutamyl-tRNA synthetase: NM96_11395.
2) L-Glutamyl-tRNA(Glu) => (S)-4-Amino-5-oxopentanoate. L-Glutamyl-tRNA(Glu) + NADPH + H+ <=> (S)-4-Amino-5-oxopentanoate + tRNA(Glu) + NADP+ (R04109, EC 1.2.1.70). Catalysed by glutamyl-tRNA reductase: NM96_03315.
3) (S)-4-Amino-5-oxopentanoate => 5-Aminolevulinate. 5-Aminolevulinate <=> (S)-4-Amino-5-oxopentanoate (R02272, EC 5.4.3.8). Catalysed by glutamate-1-semialdehyde 2,1-aminomutase: hemL (NM96_09980).
4) 5-Aminolevulinate => Porphobilinogen. 2 5-Aminolevulinate <=> Porphobilinogen + 2 H2O (R00036, EC 4.2.1.24). Catalysed by porphobilinogen synthase: NM96_03030.
5) Porphobilinogen => Hydroxymethylbilane. 4 Porphobilinogen + H2O <=> Hydroxymethylbilane + 4 Ammonia (R00084, EC 2.5.1.61). Catalysed by hydroxymethylbilane synthase: NM96_08705.
6) Hydroxymethylbilane => Uroporphyrinogen III. Hydroxymethylbilane <=> Uroporphyrinogen III + H2O (R03165, EC 4.2.1.75). Catalysed by uroporphyrinogen-III synthase: NM96_06365.
7) Uroporphyrinogen III => Coproporphyrinogen III. Uroporphyrinogen III <=> Coproporphyrinogen III + 4 CO2 (R03197, EC 4.1.1.37). Catalysed by uroporphyrinogen decarboxylase: NM96_06350.
8) Coproporphyrinogen III => Protoporphyrinogen IX. Coproporphyrinogen III + Oxygen <=> Protoporphyrinogen IX + 2 CO2 + 2 H2O (R03220, EC 1.3.3.3). Catalysed by coproporphyrinogen III oxidase: NM96_06180. Alternatively: Coproporphyrinogen III + 2 S-Adenosyl-L-methionine <=> Protoporphyrinogen IX + 2 CO2 + 2 L-Methionine + 2 5'-Deoxyadenosine (R06895, EC 1.3.98.3). Catalysed by oxygen-independent coproporphyrinogen III oxidase: hemN (NM96_07530).
9) Protoporphyrinogen IX => Protoporphyrin. Protoporphyrinogen IX + 3 Acceptor <=> Protoporphyrin + 3 Reduced acceptor (R12605, EC 1.3.99.-). Catalysed by protoporphyrinogen IX oxidase: NM96_11520.
10) Protoporphyrin => Heme. Protoporphyrin + Fe2+ <=> Heme + 2 H+ (R00310, EC 4.98.1.1). Catalysed by protoporphyrin/coproporphyrin ferrochelatase: NM96_01175.

Pimeloyl-ACP biosynthesis, BioC-BioH pathway, malonyl-ACP => pimeloyl-ACP (module M00572, complete in this genome):
1) Malonyl-[acyl-carrier protein] => Malonyl-[acp] methyl ester. S-Adenosyl-L-methionine + Malonyl-[acyl-carrier protein] <=> S-Adenosyl-L-homocysteine + Malonyl-[acp] methyl ester (R09543, EC 2.1.1.197). Catalysed by malonyl-CoA O-methyltransferase: NM96_11200.
2) Malonyl-[acp] methyl ester => 3-Ketoglutaryl-[acp] methyl ester. Malonyl-[acp] methyl ester + Malonyl-[acyl-carrier protein] <=> 3-Ketoglutaryl-[acp] methyl ester + CO2 + Acyl-carrier protein (R10115, EC 2.3.1.179). Catalysed by 3-oxoacyl-[acyl-carrier-protein] synthase II: fabF (NM96_12090).
3) 3-Ketoglutaryl-[acp] methyl ester => 3-Hydroxyglutaryl-[acp] methyl ester. 3-Ketoglutaryl-[acp] methyl ester + NADPH + H+ <=> 3-Hydroxyglutaryl-[acp] methyl ester + NADP+ (R10116, EC 1.1.1.100). Catalysed by 3-oxoacyl-[acyl-carrier protein] reductase: fabG (NM96_00180).
4) 3-Hydroxyglutaryl-[acp] methyl ester => Enoylglutaryl-[acp] methyl ester. 3-Hydroxyglutaryl-[acp] methyl ester <=> Enoylglutaryl-[acp] methyl ester + H2O (R10117, EC 4.2.1.59). Catalysed by 3-hydroxyacyl-[acyl-carrier-protein] dehydratase: fabZ (NM96_10880).
5) Enoylglutaryl-[acp] methyl ester => Glutaryl-[acp] methyl ester. Enoylglutaryl-[acp] methyl ester + NADPH + H+ <=> Glutaryl-[acp] methyl ester + NADP+ (R10118, EC 1.3.1.10). Catalysed by enoyl-[acyl-carrier protein] reductase I: NM96_10415.
6) Glutaryl-[acp] methyl ester => 3-Ketopimeloyl-[acp] methyl ester. Glutaryl-[acp] methyl ester + Malonyl-[acyl-carrier protein] <=> 3-Ketopimeloyl-[acp] methyl ester + CO2 + Acyl-carrier protein (R10119, EC 2.3.1.179). Catalysed by 3-oxoacyl-[acyl-carrier-protein] synthase II: fabF.
7) 3-Ketopimeloyl-[acp] methyl ester => 3-Hydroxypimeloyl-[acp] methyl ester. 3-Ketopimeloyl-[acp] methyl ester + NADPH + H+ <=> 3-Hydroxypimeloyl-[acp] methyl ester + NADP+ (R10120, EC 1.1.1.100). Catalysed by 3-oxoacyl-[acyl-carrier protein] reductase: fabG.
8) 3-Hydroxypimeloyl-[acp] methyl ester => Enoylpimeloyl-[acp] methyl ester. 3-Hydroxypimeloyl-[acp] methyl ester <=> Enoylpimeloyl-[acp] methyl ester + H2O (R10121, EC 4.2.1.59). Catalysed by 3-hydroxyacyl-[acyl-carrier-protein] dehydratase: fabZ.
9) Enoylpimeloyl-[acp] methyl ester => Pimeloyl-[acyl-carrier protein] methyl ester. Enoylpimeloyl-[acp] methyl ester + NADPH + H+ <=> Pimeloyl-[acyl-carrier protein] methyl ester + NADP+ (R10122, EC 1.3.1.10). Catalysed by enoyl-[acyl-carrier protein] reductase I: NM96_10415.
10) Pimeloyl-[acyl-carrier protein] methyl ester => Pimeloyl-[acyl-carrier protein]. Pimeloyl-[acyl-carrier protein] methyl ester + H2O <=> Pimeloyl-[acyl-carrier protein] + Methanol (R09725, EC 3.1.1.85). Catalysed by pimeloyl-[acyl-carrier protein] methyl ester esterase: bioH (NM96_11165).

Siroheme biosynthesis, glutamyl-tRNA => siroheme (module M00846, complete in this genome):
1) L-Glutamyl-tRNA(Glu) => (S)-4-Amino-5-oxopentanoate. Reaction R04109 (NM96_03315), as in step 2 of module M00121.
2) (S)-4-Amino-5-oxopentanoate => 5-Aminolevulinate. Reaction R02272 (hemL), as in step 3 of module M00121.
3) 5-Aminolevulinate => Porphobilinogen. Reaction R00036 (NM96_03030), as in step 4 of module M00121.
4) Porphobilinogen => Hydroxymethylbilane. Reaction R00084 (NM96_08705), as in step 5 of module M00121.
5) Hydroxymethylbilane => Uroporphyrinogen III. Reaction R03165 (NM96_06365), as in step 6 of module M00121.
6) Uroporphyrinogen III => Precorrin 2. 2 S-Adenosyl-L-methionine + Uroporphyrinogen III <=> 2 S-Adenosyl-L-homocysteine + Precorrin 2 (R03194, EC 2.1.1.107). Catalysed by uroporphyrin-III C-methyltransferase / precorrin-2 dehydrogenase / sirohydrochlorin ferrochelatase: cobA (NM96_05735); uroporphyrin-III C-methyltransferase: NM96_06360.
7) Precorrin 2 => Sirohydrochlorin. Precorrin 2 + NAD+ <=> Sirohydrochlorin + NADH + H+ (R03947, EC 1.3.1.76). Catalysed by uroporphyrin-III C-methyltransferase / precorrin-2 dehydrogenase / sirohydrochlorin ferrochelatase: cobA.
8) Sirohydrochlorin => Siroheme. Siroheme + 2 H+ <=> Fe2+ + Sirohydrochlorin (R02864, EC 4.99.1.4). Catalysed by uroporphyrin-III C-methyltransferase / precorrin-2 dehydrogenase / sirohydrochlorin ferrochelatase: cobA.

Ubiquinone biosynthesis, O2-independent, prokaryotes, chorismate (+ polyprenyl-PP) => ubiquinol (module M00989, complete in this genome):
1) Chorismate <=> 4-Hydroxybenzoate. 4-Hydroxybenzoate + Pyruvate <=> Chorismate (R01302, EC 4.1.3.40). Catalysed by chorismate lyase: NM96_08345.
2) 4-Hydroxybenzoate + all-trans-Polyprenyl diphosphate => 4-Hydroxy-3-polyprenylbenzoate. all-trans-Polyprenyl diphosphate + 4-Hydroxybenzoate <=> 4-Hydroxy-3-polyprenylbenzoate + Diphosphate (R05000, EC 2.5.1.39). Catalysed by 4-hydroxybenzoate polyprenyltransferase: NM96_07360.
3) 4-Hydroxy-3-polyprenylbenzoate => 2-Polyprenylphenol. 2-Polyprenylphenol + CO2 <=> 4-Hydroxy-3-polyprenylbenzoate (R04985, EC 4.1.1.98). Catalysed by 4-hydroxy-3-polyprenylbenzoate decarboxylase: NM96_00745; flavin prenyltransferase: NM96_08465.
4) 2-Polyprenylphenol => 2-Polyprenyl-6-hydroxyphenol. 2-Polyprenylphenol + Prephenate + Acceptor <=> 2-Polyprenyl-6-hydroxyphenol + Phenylpyruvate + CO2 + Reduced acceptor (R13439, EC 1.97.1.15). Catalysed by 2-(all-trans-polyprenyl)phenol 6-hydroxylase (prephenate) UbiU: NM96_05815; 2-(all-trans-polyprenyl)phenol 6-hydroxylase (prephenate) UbiV: NM96_05820.
5) 2-Polyprenyl-6-hydroxyphenol => 2-Polyprenyl-6-methoxyphenol. 2-Polyprenyl-6-hydroxyphenol + S-Adenosyl-L-methionine <=> 2-Polyprenyl-6-methoxyphenol + S-Adenosyl-L-homocysteine (R08769, EC 2.1.1.222). Catalysed by 2-polyprenyl-6-hydroxyphenyl methylase / 3-demethylubiquinone-9 3-methyltransferase: NM96_12445.
6) 2-Polyprenyl-6-methoxyphenol => 2-Methoxy-6-all-trans-polyprenyl-1,4-benzoquinol. 2-Polyprenyl-6-methoxyphenol + Prephenate + Acceptor <=> 2-Methoxy-6-all-trans-polyprenyl-1,4-benzoquinol + Phenylpyruvate + CO2 + Reduced acceptor (R13440, EC 1.97.1.15). Catalysed by 2-(all-trans-polyprenyl)phenol 6-hydroxylase (prephenate) UbiU: NM96_05815; 2-(all-trans-polyprenyl)phenol 6-hydroxylase (prephenate) UbiV: NM96_05820.
7) 2-Methoxy-6-all-trans-polyprenyl-1,4-benzoquinol => 5-Methoxy-2-methyl-3-(all-trans-polyprenyl)benzene-1,4-diol. S-Adenosyl-L-methionine + 2-Methoxy-6-all-trans-polyprenyl-1,4-benzoquinol <=> S-Adenosyl-L-homocysteine + 5-Methoxy-2-methyl-3-(all-trans-polyprenyl)benzene-1,4-diol (R09737, EC 2.1.1.201). Catalysed by demethylmenaquinone methyltransferase / 2-methoxy-6-polyprenyl-1,4-benzoquinol methylase: NM96_04540.
8) 5-Methoxy-2-methyl-3-(all-trans-polyprenyl)benzene-1,4-diol => 3-Demethylubiquinol. 5-Methoxy-2-methyl-3-(all-trans-polyprenyl)benzene-1,4-diol + Prephenate + Acceptor <=> 3-Demethylubiquinol + Phenylpyruvate + CO2 + Reduced acceptor (R13441, EC 1.97.1.15). Catalysed by 2-(all-trans-polyprenyl)phenol 6-hydroxylase (prephenate) UbiU: NM96_05815; 2-(all-trans-polyprenyl)phenol 6-hydroxylase (prephenate) UbiV: NM96_05820.
9) 3-Demethylubiquinol => Ubiquinol. S-Adenosyl-L-methionine + 3-Demethylubiquinol <=> S-Adenosyl-L-homocysteine + Ubiquinol (R12657, EC 2.1.1.64). Catalysed by 2-polyprenyl-6-hydroxyphenyl methylase / 3-demethylubiquinone-9 3-methyltransferase: NM96_12445.

Tetrahydrofolate biosynthesis, GTP => THF (module M00126, complete in this genome):
1) GTP => Formamidopyrimidine nucleoside triphosphate. GTP + H2O <=> Formamidopyrimidine nucleoside triphosphate (R00428, EC 3.5.4.16). Catalysed by GTP cyclohydrolase IB: NM96_04785.
2) Formamidopyrimidine nucleoside triphosphate => 2,5-Diaminopyrimidine nucleoside triphosphate. Formamidopyrimidine nucleoside triphosphate + H2O <=> 2,5-Diaminopyrimidine nucleoside triphosphate + Formate (R05046, EC 3.5.4.16). Catalysed by GTP cyclohydrolase IB: NM96_04785.
3) 2,5-Diaminopyrimidine nucleoside triphosphate <=> 2,5-Diamino-6-(5'-triphosphoryl-3',4'-trihydroxy-2'-oxopentyl)-amino-4-oxopyrimidine (R05048, EC 3.5.4.16). Catalysed by GTP cyclohydrolase IB: NM96_04785.
4) 2,5-Diamino-6-(5'-triphosphoryl-3',4'-trihydroxy-2'-oxopentyl)-amino-4-oxopyrimidine => 7,8-Dihydroneopterin 3'-triphosphate. 7,8-Dihydroneopterin 3'-triphosphate + H2O <=> 2,5-Diamino-6-(5'-triphosphoryl-3',4'-trihydroxy-2'-oxopentyl)-amino-4-oxopyrimidine (R04639, EC 3.5.4.16). Catalysed by GTP cyclohydrolase IB: NM96_04785.
5) 7,8-Dihydroneopterin 3'-triphosphate => Dihydroneopterin phosphate. 7,8-Dihydroneopterin 3'-triphosphate + H2O <=> Dihydroneopterin phosphate + Diphosphate (R04638, EC 3.6.1.67). Catalysed by dihydroneopterin triphosphate diphosphatase: NM96_07435.
6) Dihydroneopterin phosphate => 7,8-Dihydroneopterin. Reaction R04621. No gene is listed for this step.
7) 7,8-Dihydroneopterin => 6-(Hydroxymethyl)-7,8-dihydropterin. 7,8-Dihydroneopterin <=> Glycolaldehyde + 6-(Hydroxymethyl)-7,8-dihydropterin (R03504, EC 4.1.2.25). Catalysed by 7,8-dihydroneopterin aldolase/epimerase/oxygenase: folB (NM96_01400).
8) 6-(Hydroxymethyl)-7,8-dihydropterin => 6-Hydroxymethyl-7,8-dihydropterin diphosphate. ATP + 6-(Hydroxymethyl)-7,8-dihydropterin <=> AMP + 6-Hydroxymethyl-7,8-dihydropterin diphosphate (R03503, EC 2.7.6.3). Catalysed by 2-amino-4-hydroxy-6-hydroxymethyldihydropteridine diphosphokinase: folK (NM96_06290).
9) From the product of step 7: 6-(Hydroxymethyl)-7,8-dihydropterin => Dihydropteroate. 6-(Hydroxymethyl)-7,8-dihydropterin + 4-Aminobenzoate <=> Dihydropteroate + H2O (R03066, EC 2.5.1.15). Catalysed by dihydropteroate synthase: folP (NM96_00935).
10) From the product of step 8: 6-Hydroxymethyl-7,8-dihydropterin diphosphate => Dihydropteroate. 6-Hydroxymethyl-7,8-dihydropterin diphosphate + 4-Aminobenzoate <=> Diphosphate + Dihydropteroate (R03067, EC 2.5.1.15). Catalysed by dihydropteroate synthase: folP.
11) Dihydropteroate => Dihydrofolate. ATP + Dihydropteroate + L-Glutamate <=> ADP + Orthophosphate + Dihydrofolate (R02237, EC 6.3.2.12, 6.3.2.17). Catalysed by dihydrofolate synthase / folylpolyglutamate synthase: NM96_07860.
12) Dihydrofolate <=> Tetrahydrofolate. Tetrahydrofolate + NAD+ <=> Dihydrofolate + NADH + H+ (R00936, EC 1.5.1.3). Catalysed by dihydrofolate reductase: NM96_11675. Alternatively: Tetrahydrofolate + NADP+ <=> Dihydrofolate + NADPH + H+ (R00939, EC 1.5.1.3). Catalysed by dihydrofolate reductase: NM96_11675.

De novo pyrimidine biosynthesis, glutamine (+ PRPP) => UMP (module M00051, complete in this genome):
1) L-Glutamine => Carbamoyl phosphate. 2 ATP + L-Glutamine + HCO3- + H2O <=> 2 ADP + Orthophosphate + L-Glutamate + Carbamoyl phosphate (R00575, EC 6.3.5.5). Catalysed by carbamoyl-phosphate synthase large subunit: carB (NM96_08635), NM96_12960; carbamoyl-phosphate synthase small subunit: NM96_08605.
2) Carbamoyl phosphate => N-Carbamoyl-L-aspartate. Carbamoyl phosphate + L-Aspartate <=> Orthophosphate + N-Carbamoyl-L-aspartate (R01397, EC 2.1.3.2). Catalysed by aspartate carbamoyltransferase catalytic subunit: NM96_11660; aspartate carbamoyltransferase regulatory subunit: NM96_11665.
3) N-Carbamoyl-L-aspartate => (S)-Dihydroorotate. (S)-Dihydroorotate + H2O <=> N-Carbamoyl-L-aspartate (R01993, EC 3.5.2.3). Catalysed by dihydroorotase: NM96_07040.
4) (S)-Dihydroorotate => Orotate. (S)-Dihydroorotate + Fumarate <=> Orotate + Succinate (R01867, EC 1.3.98.1). Catalysed by dihydroorotate dehydrogenase (fumarate): NM96_03960. Alternatively: (S)-Dihydroorotate + Quinone <=> Orotate + Hydroquinone (R01868, EC 1.3.5.2). Catalysed by dihydroorotate dehydrogenase: NM96_12685.
5) Orotate + 5-Phospho-alpha-D-ribose 1-diphosphate => Orotidine 5'-phosphate. Orotidine 5'-phosphate + Diphosphate <=> Orotate + 5-Phospho-alpha-D-ribose 1-diphosphate (R01870, EC 2.4.2.10). Catalysed by orotate phosphoribosyltransferase: NM96_12400.
6) Orotidine 5'-phosphate => UMP. Orotidine 5'-phosphate <=> UMP + CO2 (R00965, EC 4.1.1.23). Catalysed by orotidine-5'-phosphate decarboxylase: NM96_02485.

Pyrimidine ribonucleotide biosynthesis, UMP => UDP/UTP,CDP/CTP (module M00052, complete in this genome):
1) UMP <=> UDP. ATP + UMP <=> ADP + UDP (R00158, EC 2.7.4.22). Catalysed by uridylate kinase: NM96_12460.
2) UDP <=> UTP. ATP + UDP <=> ADP + UTP (R00156, EC 2.7.4.6). Catalysed by nucleoside-diphosphate kinase: NM96_02340.
3) UTP => CTP. ATP + UTP + Ammonia <=> ADP + Orthophosphate + CTP (R00571, EC 6.3.4.2). Catalysed by CTP synthase: pyrG (NM96_00705). Alternatively: ATP + UTP + L-Glutamine + H2O <=> ADP + Orthophosphate + CTP + L-Glutamate (R00573, EC 6.3.4.2). Catalysed by CTP synthase: pyrG.
4) CTP <=> CDP. ATP + CDP <=> ADP + CTP (R00570, EC 2.7.4.6). Catalysed by nucleoside-diphosphate kinase: NM96_02340.

NAD biosynthesis, aspartate => quinolinate => NAD (module M00115, complete in this genome):
1) L-Aspartate => Iminoaspartate. L-Aspartate + Oxygen <=> Iminoaspartate + Hydrogen peroxide (R00481, EC 1.4.3.16). Catalysed by L-aspartate oxidase: nadB (NM96_08155).
2) Iminoaspartate => Quinolinate. Quinolinate + 2 H2O + Orthophosphate <=> Iminoaspartate + Glycerone phosphate (R04292, EC 2.5.1.72). Catalysed by quinolinate synthase: NM96_08160.
3) Quinolinate => Nicotinate D-ribonucleotide. Nicotinate D-ribonucleotide + Diphosphate + CO2 <=> Quinolinate + 5-Phospho-alpha-D-ribose 1-diphosphate (R03348, EC 2.4.2.19). Catalysed by nicotinate-nucleotide pyrophosphorylase (carboxylating): nadC (NM96_08175).
4) Nicotinate D-ribonucleotide => Deamino-NAD+. ATP + Nicotinate D-ribonucleotide <=> Diphosphate + Deamino-NAD+ (R03005, EC 2.7.7.18). Catalysed by nicotinate-nucleotide adenylyltransferase: NM96_11495.
5) Deamino-NAD+ => NAD+. ATP + Deamino-NAD+ + Ammonia <=> AMP + Diphosphate + NAD+ (R00189, EC 6.3.1.5). Catalysed by NAD+ synthase: nadE (NM96_04735).

Coenzyme A biosynthesis, pantothenate => CoA (module M00120, complete in this genome):
1) Pantothenate => D-4'-Phosphopantothenate. ATP + Pantothenate <=> ADP + D-4'-Phosphopantothenate (R03018, EC 2.7.1.33). Catalysed by biotin---[acetyl-CoA-carboxylase] ligase / type III pantothenate kinase: NM96_13275.
2) D-4'-Phosphopantothenate => (R)-4'-Phosphopantothenoyl-L-cysteine. CTP + D-4'-Phosphopantothenate + L-Cysteine <=> CMP + Diphosphate + (R)-4'-Phosphopantothenoyl-L-cysteine (R04231, EC 6.3.2.5). Catalysed by phosphopantothenoylcysteine decarboxylase / phosphopantothenate---cysteine ligase: coaBC (NM96_00370).
3) (R)-4'-Phosphopantothenoyl-L-cysteine => Pantetheine 4'-phosphate. (R)-4'-Phosphopantothenoyl-L-cysteine <=> Pantetheine 4'-phosphate + CO2 (R03269, EC 4.1.1.36). Catalysed by phosphopantothenoylcysteine decarboxylase / phosphopantothenate---cysteine ligase: coaBC.
4) Pantetheine 4'-phosphate => Dephospho-CoA. ATP + Pantetheine 4'-phosphate <=> Diphosphate + Dephospho-CoA (R03035, EC 2.7.7.3). Catalysed by pantetheine-phosphate adenylyltransferase: coaD (NM96_12410).
5) Dephospho-CoA => CoA. ATP + Dephospho-CoA <=> ADP + CoA (R00130, EC 2.7.1.24). Catalysed by dephospho-CoA kinase: NM96_00290.

Molybdenum cofactor biosynthesis, GTP => molybdenum cofactor (module M00880, complete in this genome):
1) GTP => (8S)-3',8-Cyclo-7,8-dihydroguanosine 5'-triphosphate. GTP + S-Adenosyl-L-methionine + Reduced acceptor <=> (8S)-3',8-Cyclo-7,8-dihydroguanosine 5'-triphosphate + 5'-Deoxyadenosine + L-Methionine + Acceptor (R09394, EC 4.1.99.22). Catalysed by GTP 3',8-cyclase: NM96_08840.
2) (8S)-3',8-Cyclo-7,8-dihydroguanosine 5'-triphosphate => Precursor Z. (8S)-3',8-Cyclo-7,8-dihydroguanosine 5'-triphosphate + H2O <=> Precursor Z + Diphosphate (R11372, EC 4.6.1.17). Catalysed by cyclic pyranopterin monophosphate synthase: moaC (NM96_08850), NM96_13260.
3) Precursor Z => Molybdopterin. Precursor Z + 2 Thiocarboxy-[sulfur-carrier protein] <=> Molybdopterin + 2 Sulfur-carrier protein (R09395, EC 2.8.1.12). Catalysed by molybdopterin synthase catalytic subunit: NM96_08860.
4) Molybdopterin => Adenylated molybdopterin. ATP + Molybdopterin <=> Diphosphate + Adenylated molybdopterin (R09726, EC 2.7.7.75). Catalysed by molybdopterin adenylyltransferase: NM96_08890.
5) Adenylated molybdopterin => Molybdoenzyme molybdenum cofactor. Adenylated molybdopterin + Molybdate <=> Molybdoenzyme molybdenum cofactor + AMP + H2O (R09735, EC 2.10.1.1). Catalysed by molybdopterin molybdotransferase: NM96_08835.

Adenine ribonucleotide biosynthesis, IMP => ADP,ATP (module M00049, complete in this genome):
1) IMP => N6-(1,2-Dicarboxyethyl)-AMP. GTP + IMP + L-Aspartate <=> GDP + Orthophosphate + N6-(1,2-Dicarboxyethyl)-AMP (R01135, EC 6.3.4.4). Catalysed by adenylosuccinate synthase: NM96_04070.
2) N6-(1,2-Dicarboxyethyl)-AMP => AMP. N6-(1,2-Dicarboxyethyl)-AMP <=> Fumarate + AMP (R01083, EC 4.3.2.2). Catalysed by adenylosuccinate lyase: NM96_11080.
3) AMP => ADP. ATP + AMP <=> 2 ADP (R00127, EC 2.7.4.3). Catalysed by adenylate kinase: NM96_02480.
4) ADP => ATP. ATP + NDP <=> ADP + Nucleoside triphosphate (R00331, EC 2.7.4.6). Catalysed by nucleoside-diphosphate kinase: NM96_02340.

C1-unit interconversion, prokaryotes (module M00140, complete in this genome):
1) Tetrahydrofolate => 5,10-Methylenetetrahydrofolate. 5,10-Methylenetetrahydrofolate + Glycine + H2O <=> Tetrahydrofolate + L-Serine (R00945, EC 2.1.2.1). Catalysed by glycine hydroxymethyltransferase: glyA (NM96_06175).
2) 5,10-Methylenetetrahydrofolate <=> 5,10-Methenyltetrahydrofolate. 5,10-Methylenetetrahydrofolate + NADP+ <=> 5,10-Methenyltetrahydrofolate + NADPH (R01220, EC 1.5.1.5). Catalysed by methylenetetrahydrofolate dehydrogenase (NADP+) / methenyltetrahydrofolate cyclohydrolase: NM96_09600.
3) 5,10-Methenyltetrahydrofolate <=> 10-Formyltetrahydrofolate. 5,10-Methenyltetrahydrofolate + H2O <=> 10-Formyltetrahydrofolate + H+ (R01655, EC 3.5.4.9). Catalysed by methylenetetrahydrofolate dehydrogenase (NADP+) / methenyltetrahydrofolate cyclohydrolase: NM96_09600.
4) 10-Formyltetrahydrofolate => Tetrahydrofolate. Tetrahydrofolate + Formate + ATP <=> ADP + Orthophosphate + 10-Formyltetrahydrofolate (R00943, EC 6.3.4.3). Catalysed by formate--tetrahydrofolate ligase: NM96_09040.

Lipoic acid biosynthesis, plants and bacteria, octanoyl-ACP => dihydrolipoyl-E2/H (module M00881, complete in this genome):
1) Octanoyl-[acp] => [Lipoyl-carrier protein E2]-N6-octanoyl-L-lysine. Octanoyl-[acp] + Lipoyl-carrier protein E2 <=> [Lipoyl-carrier protein E2]-N6-octanoyl-L-lysine + Acyl-carrier protein (R12427, EC 2.3.1.181). Catalysed by lipoyl(octanoyl) transferase: NM96_05375.
2) [Lipoyl-carrier protein E2]-N6-octanoyl-L-lysine => Enzyme N6-(dihydrolipoyl)lysine. [Lipoyl-carrier protein E2]-N6-octanoyl-L-lysine + [Fe-S] cluster scaffold protein carrying a [4Fe-4S]2+ cluster + 2 S-Adenosyl-L-methionine + 2 Reduced [2Fe-2S] ferredoxin + 8 H+ <=> Enzyme N6-(dihydrolipoyl)lysine + [Fe-S] cluster scaffold protein + 2 Hydrogen sulfide + 4 Fe2+ + 2 L-Methionine + 2 5'-Deoxyadenosine + 2 Oxidized [2Fe-2S] ferredoxin (R12423, EC 2.8.1.8). Catalysed by lipoyl synthase: lipA (NM96_05380).
3) From the substrate of step 1: Octanoyl-[acp] => [Glycine cleavage system H]-N6-octanoyl-L-lysine. Octanoyl-[acp] + Glycine cleavage system H <=> [Glycine cleavage system H]-N6-octanoyl-L-lysine + Acyl-carrier protein (R12428, EC 2.3.1.181). Catalysed by lipoyl(octanoyl) transferase: NM96_05375.
4) [Glycine cleavage system H]-N6-octanoyl-L-lysine => Dihydrolipoylprotein. [Glycine cleavage system H]-N6-octanoyl-L-lysine + [Fe-S] cluster scaffold protein carrying a [4Fe-4S]2+ cluster + 2 S-Adenosyl-L-methionine + 2 Reduced [2Fe-2S] ferredoxin + 8 H+ <=> Dihydrolipoylprotein + [Fe-S] cluster scaffold protein + 2 Hydrogen sulfide + 4 Fe2+ + 2 L-Methionine + 2 5'-Deoxyadenosine + 2 Oxidized [2Fe-2S] ferredoxin (R12424, EC 2.8.1.8). Catalysed by lipoyl synthase: lipA.

Glutathione biosynthesis, glutamate => glutathione (module M00118, complete in this genome):
1) L-Glutamate => gamma-L-Glutamyl-L-cysteine. ATP + L-Glutamate + L-Cysteine <=> ADP + Orthophosphate + gamma-L-Glutamyl-L-cysteine (R00894, EC 6.3.2.2). Catalysed by glutamate---cysteine ligase: gshA (NM96_05885).
2) gamma-L-Glutamyl-L-cysteine => Glutathione. ATP + gamma-L-Glutamyl-L-cysteine + Glycine <=> ADP + Orthophosphate + Glutathione (R00497, EC 6.3.2.3). Catalysed by glutathione synthase: gshB (NM96_01825).

Riboflavin biosynthesis, plants and bacteria, GTP => riboflavin/FMN/FAD (module M00125, partly present):
1) GTP => 2,5-Diamino-6-(5-phospho-D-ribosylamino)pyrimidin-4(3H)-one. GTP + 4 H2O <=> Formate + 2,5-Diamino-6-(5-phospho-D-ribosylamino)pyrimidin-4(3H)-one + 2 Orthophosphate (R00425, EC 3.5.4.25). Catalysed by GTP cyclohydrolase II: ribA (NM96_02185); 3,4-dihydroxy 2-butanone 4-phosphate synthase / GTP cyclohydrolase II: ribB (NM96_06090).
2) 2,5-Diamino-6-(5-phospho-D-ribosylamino)pyrimidin-4(3H)-one => 5-Amino-6-(5'-phosphoribosylamino)uracil. 2,5-Diamino-6-(5-phospho-D-ribosylamino)pyrimidin-4(3H)-one + H2O <=> 5-Amino-6-(5'-phosphoribosylamino)uracil + Ammonia (R03459, EC 3.5.4.26). Catalysed by diaminohydroxyphosphoribosylaminopyrimidine deaminase / 5-amino-6-(5-phosphoribosylamino)uracil reductase: ribD (NM96_00440).
3) 5-Amino-6-(5'-phosphoribosylamino)uracil => 5-Amino-6-(5'-phospho-D-ribitylamino)uracil. 5-Amino-6-(5'-phospho-D-ribitylamino)uracil + NADP+ <=> 5-Amino-6-(5'-phosphoribosylamino)uracil + NADPH + H+ (R03458, EC 1.1.1.193). Catalysed by diaminohydroxyphosphoribosylaminopyrimidine deaminase / 5-amino-6-(5-phosphoribosylamino)uracil reductase: ribD.
4) 5-Amino-6-(5'-phospho-D-ribitylamino)uracil => 5-Amino-6-(1-D-ribitylamino)uracil. Reaction R07280. No gene is listed for this step.
5) New starting compound: D-Ribulose 5-phosphate => L-3,4-Dihydroxybutan-2-one 4-phosphate. D-Ribulose 5-phosphate <=> L-3,4-Dihydroxybutan-2-one 4-phosphate + Formate (R07281, EC 4.1.99.12). Catalysed by 3,4-dihydroxy 2-butanone 4-phosphate synthase / GTP cyclohydrolase II: ribB.
6) 5-Amino-6-(1-D-ribitylamino)uracil + L-3,4-Dihydroxybutan-2-one 4-phosphate => 6,7-Dimethyl-8-(D-ribityl)lumazine. 5-Amino-6-(1-D-ribitylamino)uracil + L-3,4-Dihydroxybutan-2-one 4-phosphate <=> 6,7-Dimethyl-8-(D-ribityl)lumazine + 2 H2O + Orthophosphate (R04457, EC 2.5.1.78). Catalysed by 6,7-dimethyl-8-ribityllumazine synthase: NM96_01305.
7) 6,7-Dimethyl-8-(D-ribityl)lumazine => Riboflavin. 2 6,7-Dimethyl-8-(D-ribityl)lumazine <=> Riboflavin + 5-Amino-6-(1-D-ribitylamino)uracil (R00066, EC 2.5.1.9). Catalysed by riboflavin synthase: NM96_04040.
8) Riboflavin => FMN. ATP + Riboflavin <=> ADP + FMN (R00549, EC 2.7.1.26). Catalysed by riboflavin kinase / FMN adenylyltransferase: NM96_00300.
9) FMN => FAD. ATP + FMN <=> Diphosphate + FAD (R00161, EC 2.7.7.2). Catalysed by riboflavin kinase / FMN adenylyltransferase: NM96_00300.

Thiamine biosynthesis, prokaryotes, AIR (+ DXP/glycine) => TMP/TPP (module M00895, partly present):
1) Sulfur-carrier protein => Adenylyl-[sulfur-carrier protein]. Reaction R07459. No gene is listed for this step.
2) Adenylyl-[sulfur-carrier protein] => Thiocarboxy-[sulfur-carrier protein]. Reaction R07461. No gene is listed for this step.
3) New starting compound: Glycine => Iminoglycine. Glycine + Oxygen <=> Iminoglycine + Hydrogen peroxide (R07463, EC 1.4.3.19). Catalysed by glycine oxidase: NM96_10205.
4) 1-Deoxy-D-xylulose 5-phosphate + Iminoglycine + Thiocarboxy-[sulfur-carrier protein] => 2-[(2R,5Z)-2-Carboxy-4-methylthiazol-5(2H)-ylidene]ethyl phosphate. 1-Deoxy-D-xylulose 5-phosphate + Iminoglycine + Thiocarboxy-[sulfur-carrier protein] <=> 2-[(2R,5Z)-2-Carboxy-4-methylthiazol-5(2H)-ylidene]ethyl phosphate + Sulfur-carrier protein + 2 H2O (R10247, EC 2.8.1.10). Catalysed by thiazole synthase: NM96_10180.
5) 2-[(2R,5Z)-2-Carboxy-4-methylthiazol-5(2H)-ylidene]ethyl phosphate => 2-(2-Carboxy-4-methylthiazol-5-yl)ethyl phosphate. Reaction R09977. No gene is listed for this step.
6) New starting compound: Aminoimidazole ribotide => 4-Amino-2-methyl-5-(phosphooxymethyl)pyrimidine. Aminoimidazole ribotide + S-Adenosyl-L-methionine <=> 4-Amino-2-methyl-5-(phosphooxymethyl)pyrimidine + 5'-Deoxyadenosine + L-Methionine + Formate + CO (R03472, EC 4.1.99.17). Catalysed by phosphomethylpyrimidine synthase: NM96_13415.
7) 4-Amino-2-methyl-5-(phosphooxymethyl)pyrimidine => 4-Amino-5-hydroxymethyl-2-methylpyrimidine diphosphate. ATP + 4-Amino-2-methyl-5-(phosphooxymethyl)pyrimidine <=> ADP + 4-Amino-5-hydroxymethyl-2-methylpyrimidine diphosphate (R04509, EC 2.7.4.7). Catalysed by hydroxymethylpyrimidine/phosphomethylpyrimidine kinase: thiD (NM96_07310).
8) 4-Amino-5-hydroxymethyl-2-methylpyrimidine diphosphate + 2-(2-Carboxy-4-methylthiazol-5-yl)ethyl phosphate => Thiamin monophosphate. 4-Amino-5-hydroxymethyl-2-methylpyrimidine diphosphate + 2-(2-Carboxy-4-methylthiazol-5-yl)ethyl phosphate <=> Thiamin monophosphate + Diphosphate + CO2 (R10712, EC 2.5.1.3). Catalysed by thiamine-phosphate pyrophosphorylase: NM96_10190.
9) Thiamin monophosphate => Thiamin diphosphate. ATP + Thiamin monophosphate <=> ADP + Thiamin diphosphate (R00617, EC 2.7.4.16). Catalysed by thiamine-monophosphate kinase: thiL (NM96_00965).

Pyridoxal phosphate biosynthesis, erythrose-4P => pyridoxal-P (module M00124, partly present):
1) D-Erythrose 4-phosphate <=> 4-Phospho-D-erythronate. Reaction R01825. No gene is listed for this step.
2) 4-Phospho-D-erythronate <=> 2-Oxo-3-hydroxy-4-phosphobutanoate. Reaction R04210. No gene is listed for this step.
3) 2-Oxo-3-hydroxy-4-phosphobutanoate <=> O-Phospho-4-hydroxy-L-threonine. O-Phospho-4-hydroxy-L-threonine + 2-Oxoglutarate <=> 2-Oxo-3-hydroxy-4-phosphobutanoate + L-Glutamate (R05085, EC 2.6.1.52). Catalysed by phosphoserine aminotransferase: NM96_07215.
4) O-Phospho-4-hydroxy-L-threonine => 2-Amino-3-oxo-4-phosphonooxybutyrate. O-Phospho-4-hydroxy-L-threonine + NAD+ <=> 2-Amino-3-oxo-4-phosphonooxybutyrate + NADH + H+ (R05681, EC 1.1.1.262). Catalysed by 4-hydroxythreonine-4-phosphate dehydrogenase: pdxA (NM96_10855).
5) 2-Amino-3-oxo-4-phosphonooxybutyrate => 3-Amino-2-oxopropyl phosphate. 2-Amino-3-oxo-4-phosphonooxybutyrate <=> 3-Amino-2-oxopropyl phosphate + CO2 (R07406, EC 1.1.1.262). Catalysed by 4-hydroxythreonine-4-phosphate dehydrogenase: pdxA.
6) 3-Amino-2-oxopropyl phosphate => Pyridoxine phosphate. 3-Amino-2-oxopropyl phosphate + 1-Deoxy-D-xylulose 5-phosphate <=> Pyridoxine phosphate + Orthophosphate + 2 H2O (R05838, EC 2.6.99.2). Catalysed by pyridoxine 5-phosphate synthase: NM96_08440.
7) Pyridoxine phosphate => Pyridoxal phosphate. Pyridoxine phosphate + Oxygen <=> Hydrogen peroxide + Pyridoxal phosphate (R00278, EC 1.4.3.5). Catalysed by pyridoxamine 5'-phosphate oxidase: pdxH (NM96_02565).

Pantothenate biosynthesis, valine/L-aspartate => pantothenate (module M00119, partly present):
1) L-Valine <=> 3-Methyl-2-oxobutanoic acid. L-Valine + 2-Oxoglutarate <=> 3-Methyl-2-oxobutanoic acid + L-Glutamate (R01214, EC 2.6.1.42). Catalysed by branched-chain amino acid aminotransferase: NM96_00485.
2) 3-Methyl-2-oxobutanoic acid => 2-Dehydropantoate. 5,10-Methylenetetrahydrofolate + 3-Methyl-2-oxobutanoic acid + H2O <=> Tetrahydrofolate + 2-Dehydropantoate (R01226, EC 2.1.2.11). Catalysed by 3-methyl-2-oxobutanoate hydroxymethyltransferase: panB (NM96_05260).
3) 2-Dehydropantoate => (R)-Pantoate. Reaction R02472. No gene is listed for this step.
4) New starting compound: L-Aspartate => beta-Alanine. L-Aspartate <=> beta-Alanine + CO2 (R00489, EC 4.1.1.11). Catalysed by aspartate 1-decarboxylase: panD (NM96_08750).
5) (R)-Pantoate + beta-Alanine => Pantothenate. ATP + (R)-Pantoate + beta-Alanine <=> AMP + Diphosphate + Pantothenate (R02473, EC 6.3.2.1). Catalysed by pantoate--beta-alanine ligase: NM96_05250.

Biotin biosynthesis, pimeloyl-ACP/CoA => biotin (module M00123, partly present):
1) Pimeloyl-[acyl-carrier protein] => 8-Amino-7-oxononanoate. Reaction R10124. No gene is listed for this step.
2) New starting compound: Pimeloyl-CoA => 8-Amino-7-oxononanoate. Reaction R03210. No gene is listed for this step.
3) 8-Amino-7-oxononanoate => 7,8-Diaminononanoate. S-Adenosyl-L-methionine + 8-Amino-7-oxononanoate <=> S-Adenosyl-4-methylthio-2-oxobutanoate + 7,8-Diaminononanoate (R03231, EC 2.6.1.62). Catalysed by adenosylmethionine---8-amino-7-oxononanoate aminotransferase: NM96_08355.
4) 7,8-Diaminononanoate => Dethiobiotin. ATP + 7,8-Diaminononanoate + CO2 <=> ADP + Orthophosphate + Dethiobiotin (R03182, EC 6.3.3.3). Catalysed by dethiobiotin synthetase: NM96_08350.
5) Dethiobiotin => Biotin. Dethiobiotin + Sulfur donor + 2 S-Adenosyl-L-methionine + 2 e- + 2 H+ <=> Biotin + 2 L-Methionine + 2 5'-Deoxyadenosine (R01078, EC 2.8.1.6). Catalysed by biotin synthase: bioB (NM96_05460).

Further reactions:
Demethylmenaquinol => Menaquinol. Demethylmenaquinol + S-Adenosyl-L-methionine <=> Menaquinol + S-Adenosyl-L-homocysteine (R09736, EC 2.1.1.163). Catalysed by demethylmenaquinone methyltransferase / 2-methoxy-6-polyprenyl-1,4-benzoquinol methylase: NM96_04540.
Coproporphyrin III => Fe-coproporphyrin III. Fe-coproporphyrin III + 2 H+ <=> Coproporphyrin III + Fe2+ (R11329, EC 4.99.1.9). Catalysed by protoporphyrin/coproporphyrin ferrochelatase: NM96_01175.
D-Glucose 1-phosphate => UDP-glucose. UTP + D-Glucose 1-phosphate <=> Diphosphate + UDP-glucose (R00289, EC 2.7.7.9). Catalysed by UTP--glucose-1-phosphate uridylyltransferase: galU (NM96_07370).
3-Aminopropanal => beta-Alanine. 3-Aminopropanal + NAD+ + H2O <=> beta-Alanine + NADH + H+ (R00904, EC 1.2.1.3). Catalysed by aldehyde dehydrogenase (NAD+): NM96_00780.
8-Amino-7-(carboxyamino)nonanoate => Dethiobiotin. 8-Amino-7-(carboxyamino)nonanoate + ATP <=> Dethiobiotin + ADP + Orthophosphate (R12934, EC 6.3.3.3). Catalysed by dethiobiotin synthetase: NM96_08350.
Chorismate => 4-Amino-4-deoxychorismate. Chorismate + L-Glutamine <=> 4-Amino-4-deoxychorismate + L-Glutamate (R01716, EC 2.6.1.85). Catalysed by para-aminobenzoate synthetase / 4-amino-4-deoxychorismate lyase: NM96_12115.
4-Amino-4-deoxychorismate => 4-Aminobenzoate. 4-Amino-4-deoxychorismate <=> 4-Aminobenzoate + Pyruvate (R05553, EC 4.1.3.38). Catalysed by para-aminobenzoate synthetase / 4-amino-4-deoxychorismate lyase: NM96_12115.
Phylloquinone => Phylloquinol. Phylloquinone + NADH + H+ <=> Phylloquinol + NAD+ (R03816, EC 1.6.5.2). Catalysed by NAD(P)H dehydrogenase (quinone): NM96_09740; NAD(P)H dehydrogenase (quinone): NM96_03390.
GTP => 7,8-Dihydroneopterin 3'-triphosphate. GTP + H2O <=> 7,8-Dihydroneopterin 3'-triphosphate + Formate (R00424, EC 3.5.4.16). Catalysed by GTP cyclohydrolase IB: NM96_04785.
7,8-Dihydroneopterin 3'-triphosphate => 6-Pyruvoyltetrahydropterin. 7,8-Dihydroneopterin 3'-triphosphate <=> 6-Pyruvoyltetrahydropterin + Triphosphate (R04286, EC 4.2.3.12). Catalysed by 6-pyruvoyltetrahydropterin/6-carboxytetrahydropterin synthase: queD (NM96_08225).
4-Methyl-5-(2-phosphooxyethyl)thiazole + 4-Amino-5-hydroxymethyl-2-methylpyrimidine diphosphate => Thiamin monophosphate. 4-Amino-5-hydroxymethyl-2-methylpyrimidine diphosphate + 4-Methyl-5-(2-phosphooxyethyl)thiazole <=> Diphosphate + Thiamin monophosphate (R03223, EC 2.5.1.3). Catalysed by thiamine-phosphate pyrophosphorylase: NM96_10190.
Menaquinone => Menaquinol. Menaquinone + H+ + NADH <=> Menaquinol + NAD+ (R02964, EC 1.6.5.2). Catalysed by NAD(P)H dehydrogenase (quinone): NM96_09740; NAD(P)H dehydrogenase (quinone): NM96_03390.
NAD+ => NADP+. ATP + NAD+ <=> ADP + NADP+ (R00104, EC 2.7.1.23). Catalysed by NAD+ kinase: NM96_02045.
Dihydrofolate <=> Folate. Dihydrofolate + NAD+ <=> Folate + NADH + H+ (R02235, EC 1.5.1.3). Catalysed by dihydrofolate reductase: NM96_11675.
Folate => Tetrahydrofolate. Tetrahydrofolate + 2 NAD+ <=> Folate + 2 NADH + 2 H+ (R00937, EC 1.5.1.3). Catalysed by dihydrofolate reductase: NM96_11675.
Tetrahydrofolate <=> THF-L-glutamate. ATP + Tetrahydrofolate + L-Glutamate <=> ADP + Orthophosphate + THF-L-glutamate (R00942, EC 6.3.2.17). Catalysed by dihydrofolate synthase / folylpolyglutamate synthase: NM96_07860.
Folate => Tetrahydrofolate. Tetrahydrofolate + 2 NADP+ <=> Folate + 2 NADPH + 2 H+ (R00940, EC 1.5.1.3). Catalysed by dihydrofolate reductase: NM96_11675.
Dihydrofolate <=> Folate. Dihydrofolate + NADP+ <=> Folate + NADPH + H+ (R02236, EC 1.5.1.3). Catalysed by dihydrofolate reductase: NM96_11675.
4-Amino-5-hydroxymethyl-2-methylpyrimidine => 4-Amino-2-methyl-5-(phosphooxymethyl)pyrimidine. ATP + 4-Amino-5-hydroxymethyl-2-methylpyrimidine <=> ADP + 4-Amino-2-methyl-5-(phosphooxymethyl)pyrimidine (R03471, EC 2.7.1.49). Catalysed by hydroxymethylpyrimidine/phosphomethylpyrimidine kinase: thiD.
Enzyme N6-(dihydrolipoyl)lysine <=> Enzyme N6-(lipoyl)lysine. Enzyme N6-(dihydrolipoyl)lysine + NAD+ <=> Enzyme N6-(lipoyl)lysine + NADH + H+ (R07618, EC 1.8.1.4). Catalysed by dihydrolipoyl dehydrogenase: lpdA (NM96_04030), lpdA (NM96_06930), NM96_08060.
L-Methionine => S-Adenosyl-L-methionine. Orthophosphate + Diphosphate + S-Adenosyl-L-methionine <=> ATP + L-Methionine + H2O (R00177, EC 2.5.1.6). Catalysed by S-adenosylmethionine synthetase: NM96_08435.
Nicotinamide => Nicotinate. Nicotinamide + H2O <=> Nicotinate + Ammonia (R01268, EC 3.5.1.19). Catalysed by nicotinamidase/pyrazinamidase: NM96_07575, NM96_11310.
Nicotinate => Nicotinate D-ribonucleotide. Nicotinate D-ribonucleotide + Diphosphate + ADP + Orthophosphate <=> Nicotinate + 5-Phospho-alpha-D-ribose 1-diphosphate + ATP + H2O + H+ (R01724, EC 6.3.4.21). Catalysed by nicotinate phosphoribosyltransferase: pncB (NM96_07450).
L-Cysteine => [Enzyme]-S-sulfanylcysteine. [Enzyme]-cysteine + L-Cysteine <=> [Enzyme]-S-sulfanylcysteine + L-Alanine (R07460, EC 2.8.1.7). Catalysed by cysteine desulfurase: iscS (NM96_05640).
7,8-Dihydrobiopterin => Tetrahydrobiopterin. Tetrahydrobiopterin + NADP+ <=> 7,8-Dihydrobiopterin + NADPH + H+ (R11765, EC 1.5.1.3). Catalysed by dihydrofolate reductase: NM96_11675.
THF-polyglutamate <=> THF-polyglutamate. ATP + THF-polyglutamate(n) + L-Glutamate <=> ADP + Orthophosphate + THF-polyglutamate(n+1) (R04241, EC 6.3.2.17). Catalysed by dihydrofolate synthase / folylpolyglutamate synthase: NM96_07860.

Other genes on the map:
NM96_05825: Sterol-binding domain protein [K24843]

Modules complete in this genome:
Tetrahydrofolate biosynthesis, GTP => THF (M00126)
Adenine ribonucleotide biosynthesis, IMP => ADP,ATP (M00049)
De novo pyrimidine biosynthesis, glutamine (+ PRPP) => UMP (M00051)
Pyrimidine ribonucleotide biosynthesis, UMP => UDP/UTP,CDP/CTP (M00052)
C1-unit interconversion, prokaryotes (M00140)
NAD biosynthesis, aspartate => quinolinate => NAD (M00115)
Glutathione biosynthesis, glutamate => glutathione (M00118)
Coenzyme A biosynthesis, pantothenate => CoA (M00120)
Heme biosynthesis, plants and bacteria, glutamate => heme (M00121)
Pimeloyl-ACP biosynthesis, BioC-BioH pathway, malonyl-ACP => pimeloyl-ACP (M00572)
Siroheme biosynthesis, glutamyl-tRNA => siroheme (M00846)
Lipoic acid biosynthesis, plants and bacteria, octanoyl-ACP => dihydrolipoyl-E2/H (M00881)
Molybdenum cofactor biosynthesis, GTP => molybdenum cofactor (M00880)
Ubiquinone biosynthesis, O2-independent, prokaryotes, chorismate (+ polyprenyl-PP) => ubiquinol (M00989)
